Path2Models BMID000000141384: Taurine and hypotaurine metabolism
Organism: Thermanaerovibrio acidaminovorans (strain ATCC 49978 / DSM 6589 / Su883)
5 reactions and 10 genes.
The model assigns no subsystems; reactions are grouped by the KEGG pathway of their KEGG reaction, so a group may be only a fragment of its pathway. Arrows are two-way because the pipeline did not curate directions.

- H2O + L-alanine zwitterion + NAD(+) <-> H(+) + NADH(2-) + NH4(+) + pyruvate in the intracellular. L-Alanine:NAD+ oxidoreductase (deaminating) (EC 1.4.1.1), encoded by Taci_1131 or MetaCyc_GH4K_1170_MONOMER. KEGG R00396.
- H2O + NAD(+) + L-glutamate <-> H(+) + NADH(2-) + NH4(+) + 2-oxoglutarate in the intracellular. L-glutamate:NAD+ oxidoreductase (deaminating) (EC 1.4.1.2, 1.4.1.3, 1.4.1.4), encoded by Taci_0188 or Taci_0319 or Taci_0746 or Taci_1111. KEGG R00243.
- taurine + (5-L-Glutamyl)-peptide <-> a peptide + 5-Glutamyl-taurine in the intracellular. (5-L-glutamyl)-peptide:taurine 5-glutamyltransferase (EC 2.3.2.2), encoded by Taci_0138. KEGG R01687.
- acetyl phosphate(2-) + ADP <-> acetate + ATP in the intracellular. ATP:acetate phosphotransferase (EC 2.7.2.1, 2.7.2.15), encoded by Taci_1105 or MetaCyc_GH4K_1144_MONOMER. KEGG R00315.
- CoA + acetyl phosphate(2-) <-> acetyl-CoA(4-) + phosphate in the intracellular. acetyl-CoA:phosphate acetyltransferase (EC 2.3.1.8), encoded by MetaCyc_GH4K_76_MONOMER. KEGG R00230.